aerobic respiration I (cytochrome c) in Bacteroides caecimuris
Subsystem of I48 (AGStecher/OMM12-Resource), a genome-scale metabolic model of Bacteroides caecimuris. It holds 8 reactions and 11 genes.

1. Ferrocytochrome-c:oxygen oxidoreductase, EC 1.9.3.1
   4 H+ + O2 + 4 Cytochrome c2+ -> 2 H2O + 4 Cytochrome c3+  (cytosol)
   Genes: QQR18398_1

2. NADH:ubiquinone oxidoreductase, EC 1.6.5.9
   H+ + NADH + Q -> NAD + QH2  (cytosol)
   Genes: QQR17744_1 and QQR17745_1 and QQR17748_1 and QQR18655_1 and QQR18656_1 and QQR18661_1 and QQR18662_1

3. fumarate reductase, EC 1.3.5.1
   Fumarate + Menaquinol 8 -> Succinate + Menaquinone 8  (cytosol)
   Genes: (QQR15814_1 or QQR15897_1) and QQR15896_1

4. fumarate reductase complex (i.e. FRD, involved in anaerobic respiration, repressed in aerobic respiration), EC 1.3.5.1
   Succinate + Ubiquinone-8 -> Fumarate + Ubiquinol-8  (cytosol)
   Genes: QQR15814_1 or QQR15897_1

5. fumarate reductase, EC 1.3.5.1
   Fumarate + 2-Demethylmenaquinol 8 -> Succinate + 2-Demethylmenaquinone 8  (cytosol)
   Genes: (QQR15814_1 or QQR15897_1) and QQR15896_1

6. Succinic dehydrogenase, EC 1.3.5.1
   Succinate + Ubiquinone-6 -> Fumarate + Ubiquinol-6  (cytosol)
   Genes: QQR15814_1 or QQR15897_1

7. succinate dehydrogenase (menaquinol 7:0 proton), EC 1.3.5.1
   Fumarate [cytosol] + mql7 [extracellular space] <-> Succinate [cytosol] + Menaquinone 7 [extracellular space]
   Genes: (QQR15814_1 or QQR15897_1) and QQR15896_1

8. succinate dehydrogenase (methylmenaquinol 7: 0proton), EC 1.3.5.1
   Fumarate [cytosol] + methymenaquinol 7 [extracellular space] -> Succinate [cytosol] + methylmenaquinone 7 [extracellular space]
   Genes: (QQR15814_1 or QQR15897_1) and QQR15896_1